A KEGG organism pathway
Organism: Francisella hispaniensis FSC454 (Prokaryotes > Bacteria > other Gammaproteobacteria > Francisella)
The steps and any description are KEGG's general ones. This genome's genes are matched to them by orthology.

[Reaction sequence 1 (genes listed for only part of it)]
Step 1: L-Aspartate => 4-Phospho-L-aspartate. ATP + L-Aspartate <=> ADP + 4-Phospho-L-aspartate (R00480, EC 2.7.2.4). Catalysed by aspartate kinase: FSC454_08980.
Step 2: 4-Phospho-L-aspartate => L-Aspartate 4-semialdehyde. L-Aspartate 4-semialdehyde + Orthophosphate + NADP+ <=> 4-Phospho-L-aspartate + NADPH + H+ (R02291, EC 1.2.1.11). Catalysed by aspartate-semialdehyde dehydrogenase: FSC454_02425.
Step 3: L-Aspartate 4-semialdehyde => (2S,4S)-4-Hydroxy-2,3,4,5-tetrahydrodipicolinate. L-Aspartate 4-semialdehyde + Pyruvate <=> (2S,4S)-4-Hydroxy-2,3,4,5-tetrahydrodipicolinate + H2O (R10147, EC 4.3.3.7). Catalysed by 4-hydroxy-tetrahydrodipicolinate synthase: FSC454_08970.
Step 4: (2S,4S)-4-Hydroxy-2,3,4,5-tetrahydrodipicolinate => 2,3,4,5-Tetrahydrodipicolinate. 2,3,4,5-Tetrahydrodipicolinate + NAD+ + H2O <=> (2S,4S)-4-Hydroxy-2,3,4,5-tetrahydrodipicolinate + NADH + H+ (R04198, EC 1.17.1.8). Catalysed by 4-hydroxy-tetrahydrodipicolinate reductase: FSC454_08975. Alternatively: 2,3,4,5-Tetrahydrodipicolinate + NADP+ + H2O <=> (2S,4S)-4-Hydroxy-2,3,4,5-tetrahydrodipicolinate + NADPH + H+ (R04199, EC 1.17.1.8). Catalysed by 4-hydroxy-tetrahydrodipicolinate reductase: FSC454_08975.
Step 5: 2,3,4,5-Tetrahydrodipicolinate => N-Succinyl-2-L-amino-6-oxoheptanedioate. Succinyl-CoA + 2,3,4,5-Tetrahydrodipicolinate + H2O <=> CoA + N-Succinyl-2-L-amino-6-oxoheptanedioate (R04365, EC 2.3.1.117). Catalysed by 2,3,4,5-tetrahydropyridine-2,6-dicarboxylate N-succinyltransferase: FSC454_08965.
Step 6: N-Succinyl-2-L-amino-6-oxoheptanedioate <=> N-Succinyl-LL-2,6-diaminoheptanedioate. Reaction R04475. No gene is listed for this step.
Step 7: N-Succinyl-LL-2,6-diaminoheptanedioate => LL-2,6-Diaminoheptanedioate. Reaction R02734. No gene is listed for this step.
Step 8: LL-2,6-Diaminoheptanedioate <=> meso-2,6-Diaminoheptanedioate. Reaction R02735. No gene is listed for this step.
Step 9: meso-2,6-Diaminoheptanedioate => L-Lysine. meso-2,6-Diaminoheptanedioate <=> L-Lysine + CO2 (R00451, EC 4.1.1.20). Catalysed by diaminopimelate decarboxylase: FSC454_07885, FSC454_08735, FSC454_08960.

[Further reactions]
meso-2,6-Diaminoheptanedioate => UDP-N-acetylmuramoyl-L-alanyl-gamma-D-glutamyl-meso-2,6-diaminopimelate. ATP + UDP-N-acetylmuramoyl-L-alanyl-D-glutamate + meso-2,6-Diaminoheptanedioate <=> ADP + Orthophosphate + UDP-N-acetylmuramoyl-L-alanyl-gamma-D-glutamyl-meso-2,6-diaminopimelate (R02788, EC 6.3.2.13). Catalysed by UDP-N-acetylmuramoyl-L-alanyl-D-glutamate--2,6-diaminopimelate ligase: FSC454_02410.
UDP-N-acetylmuramoyl-L-alanyl-gamma-D-glutamyl-meso-2,6-diaminopimelate => UDP-N-acetylmuramoyl-L-alanyl-D-glutamyl-6-carboxy-L-lysyl-D-alanyl-D-alanine. ATP + UDP-N-acetylmuramoyl-L-alanyl-gamma-D-glutamyl-meso-2,6-diaminopimelate + D-Alanyl-D-alanine <=> ADP + Orthophosphate + UDP-N-acetylmuramoyl-L-alanyl-D-glutamyl-6-carboxy-L-lysyl-D-alanyl-D-alanine (R04617, EC 6.3.2.10). Catalysed by UDP-N-acetylmuramoyl-tripeptide--D-alanyl-D-alanine ligase: FSC454_02420.

This pathway is Lysine biosynthesis - Francisella hispaniensis FSC454.
KEGG pathway fhi00300
Class: Metabolism > Amino acid metabolism
